138677.3 (emmamglass/Bacterial_Pathogens_GENRE_Database): Phenylalanine, tyrosine and tryptophan biosynthesis
Organism: Chlamydia pneumoniae J138
10 reactions and 8 genes.
The model file names no subsystems; reactions are grouped by the subsystem or pathway that their identifiers have in BiGG, VMH, KEGG or MetaCyc, so a group may be only a fragment of its pathway.
The model names genes by KEGG entries, such as pap:PSPA7_1651. These are probably homologs, not this organism's own genes.

- Pretyrosine + H+ -> H2O + CO2 + L-Phenylalanine in the cytosol. L-Arogenate hydro-lyase (decarboxylating) (EC 4.2.1.51, 4.2.1.91), encoded by pap:PSPA7_1651.
- Prephenate + H+ -> Phenylpyruvate + H2O + CO2 in the cytosol. Prephenate Dehydratase (EC 4.2.1.51, 4.2.1.91), encoded by pap:PSPA7_1651.
- Shikimate + NADP <-> NADPH + H+ + 3-Dehydroshikimate in the cytosol. Shikimate 5-Dehydrogenase (EC 1.1.1.25, 1.1.1.282), encoded by cpn:CPn1035.
- 5-Dehydroquinate <-> 3-Dehydroshikimate + H2O in the cytosol. 3-DEHYDROQUINATE-DEHYDRATASE-RXN (EC 4.2.1.10), encoded by cpn:CPn1035.
- H2O + Phosphoenolpyruvate + D-Erythrose4-phosphate -> DAHP + Phosphate in the cytosol. Dahpsyn-Rxn.N (EC 2.5.1.54, 4.1.2.15), encoded by cpn:CPn0484.
- DAHP -> Phosphate + 5-Dehydroquinate in the cytosol. 3-Dehydroquinate-Synthase-Rxn.D (EC 4.2.3.4), encoded by cpt:CpB1076.
- Anthranilate + PRPP -> N-5-phosphoribosyl-anthranilate + PPi + H+ in the cytosol. ANPRT (EC 2.4.2.18), encoded by daa:AKL17_1428.
- ATP + Shikimate <-> ADP + H+ + 3-phosphoshikimate in the cytosol. ATP:shikimate 3-phosphotransferase (EC 2.7.1.71), encoded by cpj:aroL.
- 3-phosphoshikimate + Phosphoenolpyruvate -> 5-O--1-Carboxyvinyl-3-phosphoshikimate + Phosphate in the cytosol. 3-Phosphoshikimate 1-Carboxyvinyltransferase (EC 2.5.1.19), encoded by cpn:CPn1039.
- 5-O--1-Carboxyvinyl-3-phosphoshikimate -> Chorismate + Phosphate in the cytosol. Chorismate Synthase (EC 4.2.3.5), encoded by cpn:CPn1037.

Genes: pap:PSPA7_1651, cpn:CPn1035, cpn:CPn0484, cpt:CpB1076, daa:AKL17_1428, cpn:CPn1039, cpj:aroL, cpn:CPn1037